akk_GCF_023516715.1 (Zhangjyfree/fast-mic-manuscript): pyrimidine ribonucleosides salvage III
Organism: an organism or community that the file does not name
3 reactions and 1 gene.

reaction | equation | compartment | EC | gene rule | PMID
rxn00797_c0: Uridine ribohydrolase | H2O + Uridine <-> Uracil + D-Ribose | cytosol | 3.2.2.3 | NZ_JAMGSI010000001_1_110 | -
rxn15118_c0: Uridine ribohydrolase | H2O + Uridine <-> Uracil + beta-D-Ribofuranose | cytosol | 3.2.2.3 | NZ_JAMGSI010000001_1_110 | -
rxn01541_c0: Cytidine ribohydrolase | H2O + Cytidine <-> D-Ribose + Cytosine | cytosol | 3.2.2.3 | NZ_JAMGSI010000001_1_110 | -